AGORA2 Acinetobacter baumannii Naval 83: Glutathione metabolism
Organism: Acinetobacter baumannii Naval 83
7 reactions and 11 genes.

1. (5-Glutamyl)-peptide:amino-acid 5-glutamyltransferase, EC 2.3.2.2
   L-3-Cyanoalanine + L-glutamate + H+ ⇌ gamma-Glutamyl-beta-cyanoalanine + H2O  (cytosol)
   Genes: ACINNAV83_RS13335
   MetaNetX MNXR74185

2. (5-Glutamyl)-peptide:amino-acid 5-glutamyltransferase, EC 2.3.2.2
   L-3-Cyanoalanine + L-glutamate + 2 H+ → gamma-Glutamyl-3-aminopropiononitrile + CO2 + H2O  (cytosol)
   Genes: ACINNAV83_RS13335
   MetaNetX MNXR79647

3. Alanyl Aminopeptidase (Cys-Gly), EC 3.4.11.1, 3.4.11.2, 3.4.11.23, 3.4.13.-, 3.4.13.18
   L-cysteinylglycine + H2O → L-cysteine + Glycine  (cytosol)
   Genes: (ACINNAV83_RS11510 or ACINNAV83_RS20650) or ACINNAV83_RS07525 or (ACINNAV83_RS19245 or ACINNAV83_RS20505) or ACINNAV83_RS20910
   Rhea 28786; KEGG R00899; MetaNetX MNXR95828

4. Gamma-Glutamylcysteine Synthetase, EC 6.3.2.2
   ATP + L-cysteine + L-glutamate → ADP + gamma-L-Glutamyl-L-cysteine + H+ + phosphate  (cytosol)
   Genes: ACINNAV83_RS24140
   Rhea 13288; KEGG R00894; MetaNetX MNXR100074

5. Glutathione Synthetase, EC 6.3.2.3
   ATP + gamma-L-Glutamyl-L-cysteine + Glycine → ADP + Reduced glutathione + H+ + phosphate  (cytosol)
   Genes: ACINNAV83_RS24290
   Rhea 13560; KEGG R00497; MetaNetX MNXR100450

6. Glutathione Peroxidase, EC 1.11.1.9
   2 Reduced glutathione + Hydrogen peroxide → Oxidized glutathione + 2 H2O  (cytosol)
   Genes: ACINNAV83_RS09180 or ACINNAV83_RS13930
   MetaNetX MNXR2828

7. Gamma-glutamyltransferase, EC 2.3.2.2
   L-cysteinylglycine + L-glutamate → Reduced glutathione + H2O  (cytosol)
   Genes: ACINNAV83_RS13335
   MetaNetX MNXR31648